Pathway: Metabolic pathways - Fervidobacterium gondwanense (part 3 of 3)
KEGG pathway fgw01100
Organism: Fervidobacterium gondwanense (Prokaryotes > Bacteria > Thermotogota > Fervidobacterium)
Genes are placed on KEGG's reference pathway by orthology. The organism may not use every step.
Only part of this genome's gene assignments is listed here.

Further reactions:
* L-Cysteate <=> 3-Sulfopyruvate. L-Cysteate + 2-Oxoglutarate <=> 3-Sulfopyruvate + L-Glutamate (R02433, EC 2.6.1.1). Catalysed by aspartate aminotransferase: QO060_06375.
* 3-Sulfinylpyruvate <=> 3-Sulfino-L-alanine. 3-Sulfino-L-alanine + 2-Oxoglutarate <=> 3-Sulfinylpyruvate + L-Glutamate (R02619, EC 2.6.1.1). Catalysed by aspartate aminotransferase: QO060_06375.
* Mercaptopyruvate <=> L-Cysteine. L-Cysteine + 2-Oxoglutarate <=> Mercaptopyruvate + Glutamate (R00896, EC 2.6.1.1). Catalysed by aspartate aminotransferase: QO060_06375.
* Phosphoenolpyruvate <=> Pyruvate. Nucleoside triphosphate + Pyruvate <=> NDP + Phosphoenolpyruvate (R02320, EC 2.7.1.40). Catalysed by pyruvate kinase: pyk.
* Oxaloacetate <=> Pyruvate. Oxaloacetate + 2 Sodium cation <=> Pyruvate + CO2 + 2 Sodium cation (R12212, EC 7.2.4.2). Catalysed by carboxybiotin decarboxylase: QO060_06685.
* 2-Oxoglutarate <=> Succinyl-CoA. 2-Oxoglutarate + CoA + NAD+ <=> Succinyl-CoA + CO2 + NADH + H+ (R08549, EC 1.2.1.105). Catalysed by dihydrolipoyl dehydrogenase: lpdA.
* D-Glutamate <=> D-Glutamine. D-Glutamine + H2O <=> D-Glutamate + Ammonia (R01579, EC 3.5.1.2). Catalysed by phosphoribosylformylglycinamidine synthase subunit PurQ / glutaminase: purQ.
* Mandelonitrile <=> Prunasin. Prunasin + H2O <=> Mandelonitrile + D-Glucose (R02558, EC 3.2.1.21). Catalysed by beta-glucosidase: bglX (QO060_05075).
* Prunasin <=> Amygdalin. Prunasin + D-Glucose <=> Amygdalin + H2O (R02985, EC 3.2.1.21). Catalysed by beta-glucosidase: bglX.
* Quercetin <=> Isoquercitrin. Isoquercitrin + H2O <=> Quercetin + beta-D-Glucose (R13065, EC 3.2.1.21). Catalysed by beta-glucosidase: bglX.
* GTP <=> GMP. GTP + H2O <=> GMP + Diphosphate (R00426, EC 3.6.1.9). Catalysed by nucleoside triphosphate diphosphatase: mazG.
* GDP <=> GTP. GTP + Pyruvate <=> GDP + Phosphoenolpyruvate (R00430, EC 2.7.1.40). Catalysed by pyruvate kinase: pyk.
* Guanine <=> GMP. GMP + Diphosphate <=> Guanine + 5-Phospho-alpha-D-ribose 1-diphosphate (R01229, EC 2.4.2.8). Catalysed by hypoxanthine phosphoribosyltransferase: hpt (QO060_00105).
* Xanthine <=> Xanthosine 5'-phosphate. Xanthosine 5'-phosphate + Diphosphate <=> Xanthine + 5-Phospho-alpha-D-ribose 1-diphosphate (R02142, EC 2.4.2.8). Catalysed by hypoxanthine phosphoribosyltransferase: hpt.
* Xanthosine 5'-phosphate <=> Xanthosine. Xanthosine 5'-phosphate + H2O <=> Xanthosine + Orthophosphate (R02719, EC 3.1.3.5). Catalysed by 5'/3'-nucleotidase: surE.
* dGTP <=> dGMP. dGTP + H2O <=> dGMP + Diphosphate (R01855, EC 3.6.1.-). Catalysed by XTP/dITP diphosphohydrolase: rdgB (QO060_10085).
* Deoxyguanosine <=> dGMP. dGMP + H2O <=> Deoxyguanosine + Orthophosphate (R01968, EC 3.1.3.5). Catalysed by 5'/3'-nucleotidase: surE.
* Tetrahydrofolate <=> Folinic acid. Folinic acid + L-Glutamate <=> Tetrahydrofolate + N-Formyl-L-glutamate (R03189, EC 2.1.2.5). Catalysed by glutamate formiminotransferase / 5-formyltetrahydrofolate cyclo-ligase: ftcD.
* Folinic acid <=> 5,10-Methenyltetrahydrofolate. ATP + Folinic acid + H+ <=> ADP + Orthophosphate + 5,10-Methenyltetrahydrofolate (R02301, EC 6.3.3.2). Catalysed by glutamate formiminotransferase / 5-formyltetrahydrofolate cyclo-ligase: ftcD.
* Tetrahydrofolate <=> 10-Formyltetrahydrofolate. L-Methionyl-tRNA + 10-Formyltetrahydrofolate <=> Tetrahydrofolate + N-Formylmethionyl-tRNA (R03940, EC 2.1.2.9). Catalysed by methionyl-tRNA formyltransferase: fmt (QO060_05800).
* Tetrahydrofolate <=> 5,10-Methenyltetrahydrofolate. 5'-Phosphoribosylglycinamide + 5,10-Methenyltetrahydrofolate + H2O <=> 5'-Phosphoribosyl-N-formylglycinamide + Tetrahydrofolate (R04326, EC 2.1.2.2). Catalysed by phosphoribosylglycinamide formyltransferase 1: purN.
* ATP <=> AMP. ATP + H2O <=> AMP + Diphosphate (R00087, EC 3.6.1.9). Catalysed by nucleoside triphosphate diphosphatase: mazG.
* dATP <=> dADP. dATP + Pyruvate <=> dADP + Phosphoenolpyruvate (R01138, EC 2.7.1.40). Catalysed by pyruvate kinase: pyk.
* dAMP <=> Deoxyadenosine. dAMP + H2O <=> Deoxyadenosine + Orthophosphate (R02088, EC 3.1.3.5). Catalysed by 5'/3'-nucleotidase: surE.
* Cob(I)yrinate a,c diamide <=> Adenosyl cobyrinate a,c diamide. Cob(I)yrinate a,c diamide + ATP <=> Adenosyl cobyrinate a,c diamide + Triphosphate (R05220, EC 2.5.1.17). Catalysed by cob(I)alamin adenosyltransferase: cobO.
* IMP <=> Hypoxanthine. IMP + Diphosphate <=> Hypoxanthine + 5-Phospho-alpha-D-ribose 1-diphosphate (R01132, EC 2.4.2.8). Catalysed by hypoxanthine phosphoribosyltransferase: hpt.
* Dimethylallyl diphosphate <=> tRNA containing 6-isopentenyladenosine. Dimethylallyl diphosphate + tRNA adenine <=> Diphosphate + tRNA containing 6-isopentenyladenosine (R01122, EC 2.5.1.75). Catalysed by tRNA dimethylallyltransferase: miaA (QO060_09030).
* 2-Oxobutanoate <=> Propanoyl-CoA. 2 Oxidized ferredoxin + 2-Oxobutanoate + CoA <=> 2 Reduced ferredoxin + Propanoyl-CoA + CO2 + 2 H+ (R01199, EC 1.2.7.1). Catalysed by pyruvate ferredoxin oxidoreductase alpha subunit: porA.
* alpha-D-Glucose <=> D-Fructose (R00878, EC 5.3.1.5). Catalysed by xylose isomerase: xylA (QO060_09455).
* D-Fructose 1-phosphate <=> Glycerone phosphate. D-Fructose 1-phosphate <=> Glycerone phosphate + D-Glyceraldehyde (R02568, EC 4.1.2.13). Catalysed by fructose-bisphosphate aldolase, class II: fba.
* beta-D-Glucose <=> beta-D-Glucose 6-phosphate. ATP + beta-D-Glucose <=> ADP + beta-D-Glucose 6-phosphate (R01600, EC 2.7.1.2). Catalysed by glucokinase: QO060_08505.
* CTP <=> CMP. CTP + H2O <=> CMP + Diphosphate (R00515, EC 3.6.1.9). Catalysed by nucleoside triphosphate diphosphatase: mazG.
* CMP <=> Cytidine. CMP + H2O <=> Cytidine + Orthophosphate (R00511, EC 3.1.3.5). Catalysed by 5'/3'-nucleotidase: surE.
* CDP <=> CMP. ATP + CMP <=> ADP + CDP (R00512, EC 2.7.4.25). Catalysed by CMP/dCMP kinase: cmk (QO060_07435).
* dUDP <=> dUMP. ATP + dUMP <=> ADP + dUDP (R02098, EC 2.7.4.9). Catalysed by dTMP kinase: tmk.
* L-Lysine <=> (3S)-3,6-Diaminohexanoate (R00461, EC 5.4.3.2). Catalysed by lysine 2,3-aminomutase: ablA (QO060_07795).
* Glutaconyl-1-CoA <=> Crotonoyl-CoA. Glutaconyl-1-CoA <=> Crotonoyl-CoA + CO2 (R03028, EC 1.3.8.6, 7.2.4.5). Catalysed by carboxybiotin decarboxylase: QO060_06685.
* L-Serine <=> 5,10-Methylenetetrahydromethanopterin. L-Serine + 5,6,7,8-Tetrahydromethanopterin <=> 5,10-Methylenetetrahydromethanopterin + Glycine + H2O (R09099, EC 2.1.2.1). Catalysed by glycine hydroxymethyltransferase: glyA.
* Chitobiose <=> N-Acetyl-D-glucosamine. Chitobiose + H2O <=> 2 N-Acetyl-D-glucosamine (R00022, EC 3.2.1.52). Catalysed by beta-N-acetylhexosaminidase: nagZ (QO060_04165).
* Hydroxyproline <=> L-1-Pyrroline-3-hydroxy-5-carboxylate. Hydroxyproline + NAD+ <=> L-1-Pyrroline-3-hydroxy-5-carboxylate + NADH + H+ (R03291, EC 1.5.1.2). Catalysed by pyrroline-5-carboxylate reductase: proC.
* Hydroxyproline <=> L-1-Pyrroline-3-hydroxy-5-carboxylate. Hydroxyproline + NADP+ <=> L-1-Pyrroline-3-hydroxy-5-carboxylate + NADPH + H+ (R03293, EC 1.5.1.2). Catalysed by pyrroline-5-carboxylate reductase: proC.
* UMP <=> UTP. UTP + H2O <=> UMP + Diphosphate (R00662, EC 3.6.1.9). Catalysed by nucleoside triphosphate diphosphatase: mazG.
* UMP <=> Uridine. UMP + H2O <=> Uridine + Orthophosphate (R00963, EC 3.1.3.5). Catalysed by 5'/3'-nucleotidase: surE.
* UMP <=> Uracil. UMP + Diphosphate <=> Uracil + 5-Phospho-alpha-D-ribose 1-diphosphate (R00966, EC 2.4.2.9). Catalysed by uracil phosphoribosyltransferase: upp (QO060_09010); pyrimidine operon attenuation protein / uracil phosphoribosyltransferase: pyrR (QO060_02760).
* Thiamin diphosphate <=> Thiamin monophosphate. Thiamin diphosphate + H2O <=> Thiamin monophosphate + Orthophosphate (R00615, EC 3.6.1.-). Catalysed by ribosome biogenesis GTPase / thiamine phosphate phosphatase: rsgA.
* UDP-N-acetylmuramoyl-L-alanyl-gamma-D-glutamyl-meso-2,6-diaminopimelate <=> UDP-N-acetylmuramoyl-L-alanyl-D-glutamyl-6-carboxy-L-lysyl-D-alanyl-D-alanine. ATP + UDP-N-acetylmuramoyl-L-alanyl-gamma-D-glutamyl-meso-2,6-diaminopimelate + D-Alanyl-D-alanine <=> ADP + Orthophosphate + UDP-N-acetylmuramoyl-L-alanyl-D-glutamyl-6-carboxy-L-lysyl-D-alanyl-D-alanine (R04617, EC 6.3.2.10). Catalysed by UDP-N-acetylmuramoyl-tripeptide--D-alanyl-D-alanine ligase: murF (QO060_09370).
* UDP-N-acetylmuramoyl-L-alanyl-D-glutamyl-6-carboxy-L-lysyl-D-alanyl-D-alanine <=> Undecaprenyl-diphospho-N-acetylmuramoyl-L-alanyl-D-glutamyl-meso-2,6-diaminopimeloyl-D-alanyl-D-alanine. UDP-N-acetylmuramoyl-L-alanyl-D-glutamyl-6-carboxy-L-lysyl-D-alanyl-D-alanine + di-trans,poly-cis-Undecaprenyl phosphate <=> UMP + Undecaprenyl-diphospho-N-acetylmuramoyl-L-alanyl-D-glutamyl-meso-2,6-diaminopimeloyl-D-alanyl-D-alanine (R05630, EC 2.7.8.13). Catalysed by phospho-N-acetylmuramoyl-pentapeptide-transferase: mraY (QO060_09365).
* UDP-glucose <=> D-Glucose 1-phosphate. UDP-glucose + H2O <=> UMP + D-Glucose 1-phosphate (R00287, EC 3.6.1.9). Catalysed by nucleoside triphosphate diphosphatase: mazG.
* D-Glucose + ADP-glucose <=> alpha,alpha-Trehalose. ADP-glucose + D-Glucose <=> alpha,alpha-Trehalose + ADP (R08946, EC 2.4.1.245). Catalysed by trehalose synthase: QO060_09405.
* Cellobiose <=> D-Glucose. Cellobiose + H2O <=> 2 D-Glucose (R00306, EC 3.2.1.21). Catalysed by beta-glucosidase: bglX.
* Cellodextrin <=> Cellobiose. Cellodextrin + (n-2) H2O <=> (n-2) D-Glucose + Cellobiose (R02887, EC 3.2.1.21). Catalysed by beta-glucosidase: bglX.
* beta-D-Glucoside <=> D-Glucose. beta-D-Glucoside + H2O <=> D-Glucose + ROH (R03527, EC 3.2.1.21). Catalysed by beta-glucosidase: bglX.
* UDP-glucose <=> alpha,alpha-Trehalose. UDP-glucose + D-Glucose <=> alpha,alpha-Trehalose + UDP (R11306, EC 2.4.1.245). Catalysed by trehalose synthase: QO060_09405.
* Nicotinate D-ribonucleotide <=> Deamino-NAD+. Deamino-NAD+ + H2O <=> AMP + Nicotinate D-ribonucleotide (R03004, EC 3.6.1.9). Catalysed by nucleoside triphosphate diphosphatase: mazG.
* Nicotinate D-ribonucleotide <=> Nicotinate D-ribonucleoside. Nicotinate D-ribonucleotide + H2O <=> Nicotinate D-ribonucleoside + Orthophosphate (R03346, EC 3.1.3.5). Catalysed by 5'/3'-nucleotidase: surE.
* dGDP <=> dGTP. dGTP + Pyruvate <=> dGDP + Phosphoenolpyruvate (R01858, EC 2.7.1.40). Catalysed by pyruvate kinase: pyk.
* dGDP <=> dGMP. ATP + dGMP <=> ADP + dGDP (R02090, EC 2.7.4.8). Catalysed by guanylate kinase: gmk.
* dCDP <=> dCMP. ATP + dCMP <=> ADP + dCDP (R01665, EC 2.7.4.25). Catalysed by CMP/dCMP kinase: cmk.
* L-Alanine <=> D-Alanine (R00401, EC 5.1.1.1). Catalysed by alanine racemase: alr (QO060_05415).
* dTTP <=> dTMP. dTTP + H2O <=> dTMP + Diphosphate (R11323, EC 3.6.1.9). Catalysed by nucleoside triphosphate diphosphatase: mazG.
* Thymidine <=> dTMP. dTMP + H2O <=> Thymidine + Orthophosphate (R01569, EC 3.1.3.5). Catalysed by 5'/3'-nucleotidase: surE.
* Starch <=> Dextrin. Starch <=> Dextrin + Maltose (R02112, EC 3.2.1.1, 3.2.1.133). Catalysed by alpha-amylase: QO060_00770; cyclomaltodextrinase / maltogenic alpha-amylase / neopullulanase: aglB (QO060_08740).
* Cyclomaltodextrin <=> Maltodextrin. Cyclomaltodextrin + H2O <=> Maltodextrin (R03122, EC 3.2.1.54). Catalysed by cyclomaltodextrinase / maltogenic alpha-amylase / neopullulanase: aglB.
* Maltodextrin <=> Maltose. Maltodextrin + H2O <=> Maltose (R11262, EC 3.2.1.1, 3.2.1.133). Catalysed by alpha-amylase: QO060_00770; cyclomaltodextrinase / maltogenic alpha-amylase / neopullulanase: aglB.
* Naringenin <=> Naringenin 7-O-beta-D-glucoside. Naringenin 7-O-beta-D-glucoside + H2O <=> Naringenin + beta-D-Glucose (R13081, EC 3.2.1.21). Catalysed by beta-glucosidase: bglX.
* (S)-4-Hydroxymandelonitrile <=> Dhurrin. Dhurrin + H2O <=> (S)-4-Hydroxymandelonitrile + beta-D-Glucose (R10035, EC 3.2.1.21). Catalysed by beta-glucosidase: bglX.
* Propanoate <=> Propanoyl phosphate. ATP + Propanoate <=> ADP + Propanoyl phosphate (R01353, EC 2.7.2.1). Catalysed by acetate kinase: ackA.
* D-Tagatose 6-phosphate <=> D-Tagatose 1,6-bisphosphate. D-Tagatose 6-phosphate + ATP <=> D-Tagatose 1,6-bisphosphate + ADP (R03236, EC 2.7.1.11). Catalysed by 6-phosphofructokinase 1: pfkA.
* D-Tagatose 6-phosphate <=> D-Tagatose 1,6-bisphosphate. CTP + D-Tagatose 6-phosphate <=> CDP + D-Tagatose 1,6-bisphosphate (R03237, EC 2.7.1.11). Catalysed by 6-phosphofructokinase 1: pfkA.
* D-Tagatose 6-phosphate <=> D-Tagatose 1,6-bisphosphate. UTP + D-Tagatose 6-phosphate <=> UDP + D-Tagatose 1,6-bisphosphate (R03238, EC 2.7.1.11). Catalysed by 6-phosphofructokinase 1: pfkA.
* D-Tagatose 6-phosphate <=> D-Tagatose 1,6-bisphosphate. ITP + D-Tagatose 6-phosphate <=> IDP + D-Tagatose 1,6-bisphosphate (R03239, EC 2.7.1.11). Catalysed by 6-phosphofructokinase 1: pfkA.
* L-Glutamate 5-semialdehyde <=> L-Glutamate. L-Glutamate 5-semialdehyde + NAD+ + H2O <=> L-Glutamate + NADH + H+ (R00245, EC 1.2.1.88). Catalysed by 1-pyrroline-5-carboxylate dehydrogenase: pruA.
* Lactose <=> alpha-D-Glucose + D-Galactose. Lactose + H2O <=> alpha-D-Glucose + D-Galactose (R01678, EC 3.2.1.23). Catalysed by beta-galactosidase: bgaS (QO060_00895).
* sn-Glycerol 3-phosphate <=> Glycerol. ATP + Glycerol <=> ADP + sn-Glycerol 3-phosphate (R00847, EC 2.7.1.30). Catalysed by glycerol kinase: glpK (QO060_01465).
* N-Acetyl-D-glucosamine 6-phosphate <=> D-Glucosamine 6-phosphate. N-Acetyl-D-glucosamine 6-phosphate + H2O <=> D-Glucosamine 6-phosphate + Acetate (R02059, EC 3.5.1.25). Catalysed by N-acetylglucosamine-6-phosphate deacetylase: nagA (QO060_04225).
* N-Acetyl-D-glucosamine 6-phosphate <=> N-Acetylmuramic acid 6-phosphate. (R)-Lactate + N-Acetyl-D-glucosamine 6-phosphate <=> N-Acetylmuramic acid 6-phosphate + H2O (R08555, EC 4.2.1.126). Catalysed by N-acetylmuramic acid 6-phosphate etherase: murQ (QO060_04160).
* CDP-diacylglycerol <=> Phosphatidylglycerophosphate. CDP-diacylglycerol + sn-Glycerol 3-phosphate <=> CMP + Phosphatidylglycerophosphate (R01801, EC 2.7.8.5). Catalysed by CDP-diacylglycerol---glycerol-3-phosphate 3-phosphatidyltransferase: pgsA (QO060_06775).
* D-Glucose 6-phosphate <=> D-Glucose. ATP + D-Glucose <=> ADP + D-Glucose 6-phosphate (R00299, EC 2.7.1.2). Catalysed by glucokinase: QO060_08505.
* D-Glucose 6-phosphate <=> D-Fructose 6-phosphate (R00771, EC 5.3.1.9). Catalysed by glucose-6-phosphate isomerase: QO060_06200.
* Lactosylceramide <=> Glucosylceramide. Lactosylceramide + H2O <=> Glucosylceramide + D-Galactose (R03355, EC 3.2.1.23). Catalysed by beta-galactosidase: bgaS.
* L-Asparagine <=> L-Aspartate. L-Asparagine + H2O <=> L-Aspartate + Ammonia (R00485, EC 3.5.1.1). Catalysed by L-asparaginase: QO060_07520.
* ITP <=> IMP. ITP + H2O <=> IMP + Diphosphate (R00720, EC 3.6.1.66). Catalysed by XTP/dITP diphosphohydrolase: rdgB; nucleoside triphosphate diphosphatase: mazG.
* ITP <=> IDP. ATP + IDP <=> ADP + ITP (R00722, EC 2.7.4.6). Catalysed by nucleoside-diphosphate kinase: ndk.
* D-Ribose <=> D-Ribose 5-phosphate. ATP + D-Ribose <=> ADP + D-Ribose 5-phosphate (R01051, EC 2.7.1.15). Catalysed by ribokinase: rbsK (QO060_09825).
* Butanoylphosphate <=> Butanoyl-CoA. Butanoyl-CoA + Orthophosphate <=> CoA + Butanoylphosphate (R01174, EC 2.3.1.19). Catalysed by phosphate butyryltransferase: QO060_08410.
* D-Xylose <=> D-Xylulose (R01432, EC 5.3.1.5). Catalysed by xylose isomerase: xylA.
* Cob(I)alamin <=> Cobamide coenzyme. ATP + Cob(I)alamin <=> Triphosphate + Cobamide coenzyme (R01492, EC 2.5.1.17). Catalysed by cob(I)alamin adenosyltransferase: cobO.
* Deoxycytidine <=> dCMP. dCMP + H2O <=> Deoxycytidine + Orthophosphate (R01664, EC 3.1.3.5). Catalysed by 5'/3'-nucleotidase: surE.
* Butanoylphosphate <=> Butanoic acid. ATP + Butanoic acid <=> ADP + Butanoylphosphate (R01688, EC 2.7.2.7). Catalysed by butyrate kinase: buk (QO060_08415).
* Butanoic acid <=> Butanoyl-CoA. Butanoyl-CoA + Acetate <=> Butanoic acid + Acetyl-CoA (R01179, EC 2.8.3.8). Catalysed by acetate CoA/acetoacetate CoA-transferase alpha subunit: atoD.
* Nicotinamide-beta-riboside <=> Nicotinamide D-ribonucleotide. Nicotinamide D-ribonucleotide + H2O <=> Nicotinamide-beta-riboside + Orthophosphate (R02323, EC 3.1.3.5). Catalysed by 5'/3'-nucleotidase: surE.
* Nicotinamide D-ribonucleotide <=> NAD+. NAD+ + H2O <=> AMP + Nicotinamide D-ribonucleotide (R00103, EC 3.6.1.9). Catalysed by nucleoside triphosphate diphosphatase: mazG.
* Deoxyuridine <=> dUMP. dUMP + H2O <=> Deoxyuridine + Orthophosphate (R02102, EC 3.1.3.5). Catalysed by 5'/3'-nucleotidase: surE.
* beta-D-Fructose 6-phosphate <=> alpha-D-Glucose 6-phosphate. alpha-D-Glucose 6-phosphate <=> beta-D-Fructose 6-phosphate (R02740, EC 5.3.1.9). Catalysed by glucose-6-phosphate isomerase: QO060_06200.
* 2-Deoxy-D-ribose 5-phosphate <=> D-Glyceraldehyde 3-phosphate. 2-Deoxy-D-ribose 5-phosphate <=> D-Glyceraldehyde 3-phosphate + Acetaldehyde (R01066, EC 4.1.2.4). Catalysed by deoxyribose-phosphate aldolase: deoC (QO060_09980).
* 2-Deoxy-D-ribose 5-phosphate <=> Deoxyribose. 2-Deoxy-D-ribose 5-phosphate + ADP <=> Deoxyribose + ATP (R02750, EC 2.7.1.15). Catalysed by ribokinase: rbsK.
* (3R)-3-Hydroxyacyl-[acyl-carrier protein] <=> trans-2,3-Dehydroacyl-[acyl-carrier protein]. (3R)-3-Hydroxyacyl-[acyl-carrier protein] <=> trans-2,3-Dehydroacyl-[acyl-carrier protein] + H2O (R10208, EC 4.2.1.59). Catalysed by 3-hydroxyacyl-[acyl-carrier-protein] dehydratase: fabZ.
* UDP-N-acetylmuramoyl-L-alanine <=> UDP-N-acetylmuramoyl-L-alanyl-D-glutamate. ATP + UDP-N-acetylmuramoyl-L-alanine + D-Glutamate <=> ADP + Orthophosphate + UDP-N-acetylmuramoyl-L-alanyl-D-glutamate (R02783, EC 6.3.2.9). Catalysed by UDP-N-acetylmuramoylalanine--D-glutamate ligase: murD (QO060_00765).
* UDP-N-acetylmuramoyl-L-alanyl-gamma-D-glutamyl-L-lysine <=> UDPMurNAc(oyl-L-Ala-D-gamma-Glu-L-Lys-D-Ala-D-Ala). ATP + UDP-N-acetylmuramoyl-L-alanyl-gamma-D-glutamyl-L-lysine + D-Alanyl-D-alanine <=> ADP + Orthophosphate + UDPMurNAc(oyl-L-Ala-D-gamma-Glu-L-Lys-D-Ala-D-Ala) (R04573, EC 6.3.2.10). Catalysed by UDP-N-acetylmuramoyl-tripeptide--D-alanyl-D-alanine ligase: murF.
* UDPMurNAc(oyl-L-Ala-D-gamma-Glu-L-Lys-D-Ala-D-Ala) <=> MurAc(oyl-L-Ala-D-gamma-Glu-L-Lys-D-Ala-D-Ala)-diphospho-undecaprenol. UDPMurNAc(oyl-L-Ala-D-gamma-Glu-L-Lys-D-Ala-D-Ala) + di-trans,poly-cis-Undecaprenyl phosphate <=> UMP + MurAc(oyl-L-Ala-D-gamma-Glu-L-Lys-D-Ala-D-Ala)-diphospho-undecaprenol (R05629, EC 2.7.8.13). Catalysed by phospho-N-acetylmuramoyl-pentapeptide-transferase: mraY.
* XTP <=> Xanthosine 5'-phosphate. XTP + H2O <=> Xanthosine 5'-phosphate + Diphosphate (R02720, EC 3.6.1.66). Catalysed by XTP/dITP diphosphohydrolase: rdgB.
* 3-Mercaptolactate <=> Mercaptopyruvate. 3-Mercaptolactate + NAD+ <=> Mercaptopyruvate + NADH + H+ (R03104, EC 1.1.1.27). Catalysed by L-lactate dehydrogenase: QO060_02665.
* UDP-N-acetylmuramoyl-L-alanine <=> UDP-N-acetylmuramate. ATP + UDP-N-acetylmuramate + L-Alanine <=> ADP + Orthophosphate + UDP-N-acetylmuramoyl-L-alanine (R03193, EC 6.3.2.8). Catalysed by UDP-N-acetylmuramate--alanine ligase: murC (QO060_07490).
* 2',3'-Cyclic AMP <=> 3'-AMP. 2',3'-Cyclic AMP + H2O <=> 3'-AMP (R03537, EC 3.1.4.16). Catalysed by 2',3'-cyclic-nucleotide 2'-phosphodiesterase / 3'-nucleotidase: QO060_04830.
* 3'-AMP <=> Adenosine. 3'-AMP + H2O <=> Adenosine + Orthophosphate (R01562, EC 3.1.3.6). Catalysed by 2',3'-cyclic-nucleotide 2'-phosphodiesterase / 3'-nucleotidase: QO060_04830; 5'/3'-nucleotidase: surE.
* 2',3'-Cyclic UMP <=> 3'-UMP. 2',3'-Cyclic UMP + H2O <=> 3'-UMP (R03538, EC 3.1.4.16). Catalysed by 2',3'-cyclic-nucleotide 2'-phosphodiesterase / 3'-nucleotidase: QO060_04830.
* 3'-UMP <=> Uridine. 3'-UMP + H2O <=> Uridine + Orthophosphate (R01877, EC 3.1.3.6). Catalysed by 2',3'-cyclic-nucleotide 2'-phosphodiesterase / 3'-nucleotidase: QO060_04830; 5'/3'-nucleotidase: surE.
* Glutaminyl-tRNA <=> L-Glutamyl-tRNA(Gln). Glutaminyl-tRNA + L-Glutamate + Orthophosphate + ADP <=> L-Glutamyl-tRNA(Gln) + L-Glutamine + ATP + H2O (R03905, EC 6.3.5.7). Catalysed by aspartyl-tRNA(Asn)/glutamyl-tRNA(Gln) amidotransferase subunit A: gatA (QO060_07460); aspartyl-tRNA(Asn)/glutamyl-tRNA(Gln) amidotransferase subunit B: gatB (QO060_07465); aspartyl-tRNA(Asn)/glutamyl-tRNA(Gln) amidotransferase subunit C: gatC (QO060_10005).
* L-Glutamyl-tRNA(Gln) <=> L-Glutamate. ATP + L-Glutamate + tRNA(Gln) <=> AMP + Diphosphate + L-Glutamyl-tRNA(Gln) (R03651, EC 6.1.1.24). Catalysed by nondiscriminating glutamyl-tRNA synthetase: gltX.
* 2',3'-Cyclic CMP <=> 3'-CMP. 2',3'-Cyclic CMP + H2O <=> 3'-CMP (R03929, EC 3.1.4.16). Catalysed by 2',3'-cyclic-nucleotide 2'-phosphodiesterase / 3'-nucleotidase: QO060_04830.
* 3'-CMP <=> Cytidine. 3'-CMP + H2O <=> Cytidine + Orthophosphate (R02370, EC 3.1.3.6). Catalysed by 2',3'-cyclic-nucleotide 2'-phosphodiesterase / 3'-nucleotidase: QO060_04830; 5'/3'-nucleotidase: surE.
* L-Selenomethionine <=> Selenomethionyl-tRNA(Met). ATP + L-Selenomethionine + tRNA(Met) <=> AMP + Diphosphate + Selenomethionyl-tRNA(Met) (R04773, EC 6.1.1.10). Catalysed by methionyl-tRNA synthetase: metG (QO060_04025).
* 2',3'-Cyclic GMP <=> Guanosine 3'-phosphate. 2',3'-Cyclic GMP + H2O <=> Guanosine 3'-phosphate (R05135, EC 3.1.4.16). Catalysed by 2',3'-cyclic-nucleotide 2'-phosphodiesterase / 3'-nucleotidase: QO060_04830.
* Guanosine 3'-phosphate <=> Guanosine. Guanosine 3'-phosphate + H2O <=> Guanosine + Orthophosphate (R02148, EC 3.1.3.6). Catalysed by 2',3'-cyclic-nucleotide 2'-phosphodiesterase / 3'-nucleotidase: QO060_04830; 5'/3'-nucleotidase: surE.
* Linamarin <=> Acetone cyanohydrin. Linamarin + H2O <=> Acetone cyanohydrin + beta-D-Glucose (R10040, EC 3.2.1.21). Catalysed by beta-glucosidase: bglX.
* Acyl-[acyl-carrier protein] <=> Acyl phosphate. Acyl-[acyl-carrier protein] + Orthophosphate <=> Acyl phosphate + Acyl-carrier protein (R12240, EC 2.3.1.274). Catalysed by phosphate acyltransferase: plsX (QO060_04365).
* Daidzin <=> Daidzein. Daidzin + H2O <=> Daidzein + beta-D-Glucose (R13051, EC 3.2.1.21). Catalysed by beta-glucosidase: bglX.
* Acyl-[acyl-carrier protein] + Malonyl-[acyl-carrier protein] <=> 3-Oxoacyl-[acyl-carrier protein] + CO2 + Acyl-carrier protein (R02768, EC 2.3.1.179). Catalysed by 3-oxoacyl-[acyl-carrier-protein] synthase II: fabF.

Other genes on the map:
* atpB (QO060_08865): F-type H+-transporting ATPase subunit a [K02108]
* atpF (QO060_08855): F-type H+-transporting ATPase subunit b [K02109]
* atpA (QO060_08845): F-type H+/Na+-transporting ATPase subunit alpha [K02111; EC 7.1.2.2, 7.2.2.1]
* atpD (QO060_08835): F-type H+/Na+-transporting ATPase subunit beta [K02112; EC 7.1.2.2, 7.2.2.1]
* atpG (QO060_08840): F-type H+-transporting ATPase subunit gamma [K02115]
* QO060_02715: penicillin-binding transpeptidase domain-containing protein [K05515; EC 3.4.16.4]

Modules complete in this genome:
* Cysteine biosynthesis, serine => cysteine (M00021)
* De novo purine biosynthesis, PRPP + glutamine => IMP (M00048)
* Adenine ribonucleotide biosynthesis, IMP => ADP,ATP (M00049)
* Guanine ribonucleotide biosynthesis, IMP => GDP,GTP (M00050)
* Histidine degradation, histidine => N-formiminoglutamate => glutamate (M00045)
* Glycolysis, core module involving three-carbon compounds (M00002)
* Gluconeogenesis, oxaloacetate => fructose-6P (M00003)
* Glycolysis (Embden-Meyerhof pathway), glucose => pyruvate (M00001)
* Pentose phosphate pathway, non-oxidative phase, fructose-6P => ribose-5P (M00007)
* Proline biosynthesis, glutamate => proline (M00015)
* Coenzyme A biosynthesis, pantothenate => CoA (M00120)
* Galactose degradation, Leloir pathway, galactose => alpha-D-glucose-1P (M00632)
* UDP-Gal biosynthesis, Gal => UDP-Gal (M00554)
* F-type ATPase, prokaryotes and chloroplasts (M00157)
* Phosphate acetyltransferase-acetate kinase pathway, acetyl-CoA => acetate (M00579)
* Fatty acid biosynthesis, elongation (M00083)
* UDP-GlcNAc biosynthesis, prokaryotes, Fru-6P => UDP-GlcNAc (M00909)
* Pyridoxal phosphate biosynthesis, R5P + glyceraldehyde-3P + glutamine => pyridoxal-P (M00916)
* UDP-MurNAc biosynthesis, Fru-6P => UDP-MurNAc (M00995)
